378_genome (pavan-kumar-s/community_modelling): glycine betaine degradation I
Organism: an organism or community that the file does not name
6 reactions and 3 genes.

reaction | equation | compartment | EC | gene rule | PMID
Trimethylaminoacetate:L-homosysteine S-methyltransferase | Homocysteine + BET -> L-Methionine + Dimethylglycine | cytosol | 2.1.1.5 | NODE_1_1664676_1661095 | -
L-serine ammonia-lyase | L-Serine -> Pyruvate + NH3 | cytosol | 4.3.1.17, 4.2.1.13 | NODE_1_2071813_2072760 | -
L-Serine hydro-lyase (deaminating) | L-Serine <-> H2O + Dehydroalanine | cytosol | 4.3.1.17, 4.2.1.13 | NODE_1_2071813_2072760 | -
2-Aminoacrylate aminohydrolase | H2O + Dehydroalanine -> Pyruvate + NH3 | cytosol | 4.3.1.17, 4.2.1.13 | NODE_1_2071813_2072760 | -
5,10-Methylenetetrahydrofolate:glycine hydroxymethyltransferase | H2O + Glycine + 5-10-Methylenetetrahydrofolate <-> L-Serine + Tetrahydrofolate | cytosol | 2.1.2.1 | NODE_1_1067821_1069092 | -
5,10-methylenetetrahydromethanopterin:glycine hydroxymethyltransferase | L-Serine + H4MPT -> H2O + Glycine + 5,10-Methylenetetrahydromethanopterin | cytosol | 2.1.2.1 | NODE_1_1067821_1069092 | - Closed in the default model.

Genes: NODE_1_2071813_2072760, NODE_1_1067821_1069092, NODE_1_1664676_1661095